One subsystem of BiGGr 562_45678, a genome-scale metabolic model of Escherichia coli (genome 562.45678): 10 reactions and 35 genes.
The model file names no subsystems; reactions are grouped by the subsystem or pathway that their identifiers have in BiGG, VMH, KEGG or MetaCyc, so a group may be only a fragment of its pathway.

reaction | equation | compartment | EC | gene rule | PMID
acetate kinase | acetate + ATP(4-) <-> acetyl phosphate(2-) + ADP(3-) | cytosol | 2.7.2.1, 2.7.2.15 | LFMAKBMB_01465 or LFMAKBMB_01926 | -
phosphotransacetylase | acetyl-CoA(4-) + phosphate <-> acetyl phosphate(2-) + coenzyme A(4-) | cytosol | 2.3.1.8 | LFMAKBMB_01464 or LFMAKBMB_01322 | -
acetaldehyde dehydrogenase (acetylating) | acetaldehyde + coenzyme A(4-) + NAD(1-) <-> acetyl-CoA(4-) + hydron + NADH(2-) | cytosol | 1.2.1.10 | LFMAKBMB_03485 or LFMAKBMB_02578 | -
Pyruvate synthase | 2 Flavodoxin semi oxidized + coenzyme A(4-) + pyruvate <-> 2 Flavodoxin reduced + acetyl-CoA(4-) + CO2 + hydron | cytosol | - | (LFMAKBMB_02369 and LFMAKBMB_03171) or (LFMAKBMB_02369 and LFMAKBMB_00889) | -
alcohol dehydrogenase (ethanol) | ethanol + NAD(1-) <-> acetaldehyde + hydron + NADH(2-) | cytosol | 1.1.1.1, 1.1.1.71 | LFMAKBMB_02578 or LFMAKBMB_02264 | -
oxaloacetate decarboxylase | hydron + oxaloacetate(2-) -> CO2 + pyruvate | cytosol | 1.1.1.38, 1.1.1.40, 4.1.1.3 | LFMAKBMB_01925 | -
pyruvate formate lyase | coenzyme A(4-) + pyruvate -> acetyl-CoA(4-) + formate | cytosol | 2.3.1.54 | (LFMAKBMB_02949 and LFMAKBMB_02948) or (LFMAKBMB_04305 and LFMAKBMB_04304) or ((LFMAKBMB_02949 and LFMAKBMB_02948) and LFMAKBMB_01198) | -
Formate-hydrogen lyase | formate + hydron -> CO2 + dihydrogen | cytosol | - | (LFMAKBMB_04159 and (LFMAKBMB_01289 and LFMAKBMB_01291 and LFMAKBMB_01293 and LFMAKBMB_01296 and LFMAKBMB_01295 and LFMAKBMB_01292 and LFMAKBMB_01288 and LFMAKBMB_01290 and LFMAKBMB_01294 and LFMAKBMB_01297)) or (LFMAKBMB_04159 and (LFMAKBMB_01087 and LFMAKBMB_01086 and LFMAKBMB_01085 and LFMAKBMB_01089 and LFMAKBMB_01088 and LFMAKBMB_01090)) | - Closed in the default model.
D-lactate dehydrogenase | (R)-lactate + NAD(1-) <-> hydron + NADH(2-) + pyruvate | cytosol | 1.1.1.28 | LFMAKBMB_02366 | -
acetyl-CoA synthetase | acetate + ATP(4-) + coenzyme A(4-) -> acetyl-CoA(4-) + adenosine 5'-monophosphate(2-) + diphosphate(3-) | cytosol | 6.2.1.1 | LFMAKBMB_04170 | -

Subsystem: Pyruvate Metabolism